Amino sugar and nucleotide sugar metabolism in Saccharomyces cerevisiae S288C
Subsystem of Model Exported from COBRA Toolbox (hongzhonglu/yeast_GEM_multi_omics_analysis), a genome-scale metabolic model of Saccharomyces cerevisiae S288C. It holds 5 reactions and 8 genes.

reaction | equation | compartment | EC | gene rule | PMID
r_0272: chitin synthase | UDP-N-acetyl-alpha-D-glucosamine → chitin + H+ + UDP | cytoplasm | - | CHS3 or CHS2 or CHS1 | -
r_4331: [1,4-(N-Acetyl-beta-D-glucosaminyl)]n glycanohydrolase | chitin + H2O ⇌ N-Acetyl-D-glucosamine | cytoplasm | - | CTS2 or CTS1 | -
r_0465: glucosamine-6-phosphate deaminase | alpha-D-glucosamine 6-phosphate + H2O → ammonium + D-fructose 6-phosphate | cytoplasm | - | - | -
r_4196: NADH:ferricytochrome-b5 oxidoreductase | NADH + 2 Ferricytochrome b5 ⇌ H+ + NAD + 2 Ferrocytochrome b5 | cytoplasm | - | CBR1 or PGA3 | -
r_4197: NADH-cytochrome b5 reductase 1 (EC 1.6.2.2) (Microsomal cytochrome b reductase) (P35) | NADH + 2 Ferricytochrome b5 ⇌ H+ + NAD + 2 Ferrocytochrome b5 | cytoplasm | - | CBR1 or MCR1 or PGA3 | -

Genes: CHS3, CHS2, CHS1, CBR1, PGA3, MCR1, CTS2, CTS1